# Biosynthesis of amino acids - Bacillus sp. JS
KEGG pathway bjs01230
Organism: Bacillus sp. JS (Prokaryotes > Bacteria > Bacilli > Bacillus)
Projected from a reference pathway through KEGG orthologs, so not all of it need apply to this organism.
Class: Pathway map

[Valine/isoleucine biosynthesis, pyruvate => valine / 2-oxobutanoate => isoleucine (module M00019, complete in this genome)]
1. Pyruvate => (S)-2-Acetolactate. (S)-2-Acetolactate + CO2 <=> 2 Pyruvate (R00226, EC 2.2.1.6). Catalysed by acetolactate synthase I/II/III large subunit: MY9_2817, MY9_3660; acetolactate synthase I/III small subunit: MY9_2816.
2. (S)-2-Acetolactate <=> 3-Hydroxy-3-methyl-2-oxobutanoic acid (R05071, EC 1.1.1.86). Catalysed by ketol-acid reductoisomerase: MY9_2815.
3. 3-Hydroxy-3-methyl-2-oxobutanoic acid => (R)-2,3-Dihydroxy-3-methylbutanoate. (R)-2,3-Dihydroxy-3-methylbutanoate + NADP+ <=> 3-Hydroxy-3-methyl-2-oxobutanoic acid + NADPH + H+ (R04440, EC 1.1.1.86). Catalysed by ketol-acid reductoisomerase: MY9_2815.
  Alternative to steps 2-3: (S)-2-Acetolactate => (R)-2,3-Dihydroxy-3-methylbutanoate. (R)-2,3-Dihydroxy-3-methylbutanoate + NADP+ <=> (S)-2-Acetolactate + NADPH + H+ (R04439, EC 1.1.1.86). Catalysed by ketol-acid reductoisomerase: MY9_2815.
4. (R)-2,3-Dihydroxy-3-methylbutanoate => 3-Methyl-2-oxobutanoic acid. (R)-2,3-Dihydroxy-3-methylbutanoate <=> 3-Methyl-2-oxobutanoic acid + H2O (R04441, EC 4.2.1.9). Catalysed by dihydroxy-acid dehydratase: MY9_2189.
5. 3-Methyl-2-oxobutanoic acid <=> L-Valine. L-Valine + 2-Oxoglutarate <=> 3-Methyl-2-oxobutanoic acid + L-Glutamate (R01214, EC 2.6.1.42). Catalysed by branched-chain amino acid aminotransferase: MY9_0240, MY9_3967.
6. New starting compound: 2-Oxobutanoate => (S)-2-Aceto-2-hydroxybutanoate. Pyruvate + 2-Oxobutanoate <=> (S)-2-Aceto-2-hydroxybutanoate + CO2 (R08648, EC 2.2.1.6). Catalysed by acetolactate synthase I/II/III large subunit: MY9_2817, MY9_3660; acetolactate synthase I/III small subunit: MY9_2816.
7. (S)-2-Aceto-2-hydroxybutanoate <=> (R)-3-Hydroxy-3-methyl-2-oxopentanoate (R05069, EC 1.1.1.86). Catalysed by ketol-acid reductoisomerase: MY9_2815.
8. (R)-3-Hydroxy-3-methyl-2-oxopentanoate => (R)-2,3-Dihydroxy-3-methylpentanoate. (R)-2,3-Dihydroxy-3-methylpentanoate + NADP+ <=> (R)-3-Hydroxy-3-methyl-2-oxopentanoate + NADPH + H+ (R05068, EC 1.1.1.86). Catalysed by ketol-acid reductoisomerase: MY9_2815.
9. (R)-2,3-Dihydroxy-3-methylpentanoate => (S)-3-Methyl-2-oxopentanoic acid. (R)-2,3-Dihydroxy-3-methylpentanoate <=> (S)-3-Methyl-2-oxopentanoic acid + H2O (R05070, EC 4.2.1.9). Catalysed by dihydroxy-acid dehydratase: MY9_2189.
10. (S)-3-Methyl-2-oxopentanoic acid <=> L-Isoleucine. L-Isoleucine + 2-Oxoglutarate <=> (S)-3-Methyl-2-oxopentanoic acid + L-Glutamate (R02199, EC 2.6.1.42). Catalysed by branched-chain amino acid aminotransferase: MY9_0240, MY9_3967.

[Lysine biosynthesis, acetyl-DAP pathway, aspartate => lysine (module M00525, complete in this genome)]
1. L-Aspartate => 4-Phospho-L-aspartate. ATP + L-Aspartate <=> ADP + 4-Phospho-L-aspartate (R00480, EC 2.7.2.4). Catalysed by aspartate kinase: MY9_0395, MY9_1824, MY9_2838.
2. 4-Phospho-L-aspartate => L-Aspartate 4-semialdehyde. L-Aspartate 4-semialdehyde + Orthophosphate + NADP+ <=> 4-Phospho-L-aspartate + NADPH + H+ (R02291, EC 1.2.1.11). Catalysed by aspartate-semialdehyde dehydrogenase: MY9_1823.
3. L-Aspartate 4-semialdehyde => (2S,4S)-4-Hydroxy-2,3,4,5-tetrahydrodipicolinate. L-Aspartate 4-semialdehyde + Pyruvate <=> (2S,4S)-4-Hydroxy-2,3,4,5-tetrahydrodipicolinate + H2O (R10147, EC 4.3.3.7). Catalysed by 4-hydroxy-tetrahydrodipicolinate synthase: MY9_0547, MY9_1825.
4. (2S,4S)-4-Hydroxy-2,3,4,5-tetrahydrodipicolinate => 2,3,4,5-Tetrahydrodipicolinate. 2,3,4,5-Tetrahydrodipicolinate + NAD+ + H2O <=> (2S,4S)-4-Hydroxy-2,3,4,5-tetrahydrodipicolinate + NADH + H+ (R04198, EC 1.17.1.8). Catalysed by 4-hydroxy-tetrahydrodipicolinate reductase: MY9_2254. Alternatively: 2,3,4,5-Tetrahydrodipicolinate + NADP+ + H2O <=> (2S,4S)-4-Hydroxy-2,3,4,5-tetrahydrodipicolinate + NADPH + H+ (R04199, EC 1.17.1.8). Catalysed by 4-hydroxy-tetrahydrodipicolinate reductase: MY9_2254.
5. 2,3,4,5-Tetrahydrodipicolinate => N-Acetyl-L-2-amino-6-oxopimelate. 2,3,4,5-Tetrahydrodipicolinate + Acetyl-CoA + H2O <=> N-Acetyl-L-2-amino-6-oxopimelate + CoA (R04364, EC 2.3.1.89). Catalysed by tetrahydrodipicolinate N-acetyltransferase: MY9_1554.
6. N-Acetyl-L-2-amino-6-oxopimelate => N6-Acetyl-LL-2,6-diaminoheptanedioate. N6-Acetyl-LL-2,6-diaminoheptanedioate + 2-Oxoglutarate <=> N-Acetyl-L-2-amino-6-oxopimelate + L-Glutamate (R04467, EC 2.6.1.-). Catalysed by aminotransferase: MY9_1536.
7. N6-Acetyl-LL-2,6-diaminoheptanedioate => LL-2,6-Diaminoheptanedioate. N6-Acetyl-LL-2,6-diaminoheptanedioate + H2O <=> Acetate + LL-2,6-Diaminoheptanedioate (R02733, EC 3.5.1.47). Catalysed by N-acetyldiaminopimelate deacetylase: MY9_1555.
8. LL-2,6-Diaminoheptanedioate <=> meso-2,6-Diaminoheptanedioate (R02735, EC 5.1.1.7). Catalysed by diaminopimelate epimerase: MY9_3230.
9. meso-2,6-Diaminoheptanedioate => L-Lysine. meso-2,6-Diaminoheptanedioate <=> L-Lysine + CO2 (R00451, EC 4.1.1.20). Catalysed by diaminopimelate decarboxylase: MY9_2352.

[Methionine biosynthesis, aspartate => homoserine => methionine (module M00017, complete in this genome)]
1. L-Aspartate => 4-Phospho-L-aspartate. Reaction R00480 (MY9_0395, MY9_1824, MY9_2838), as in step 1 of module M00525.
2. 4-Phospho-L-aspartate => L-Aspartate 4-semialdehyde. Reaction R02291 (MY9_1823), as in step 2 of module M00525.
3. L-Aspartate 4-semialdehyde => L-Homoserine. L-Homoserine + NAD+ <=> L-Aspartate 4-semialdehyde + NADH + H+ (R01773, EC 1.1.1.3). Catalysed by homoserine dehydrogenase: MY9_3239. Alternatively: L-Homoserine + NADP+ <=> L-Aspartate 4-semialdehyde + NADPH + H+ (R01775, EC 1.1.1.3). Catalysed by homoserine dehydrogenase: MY9_3239.
4. L-Homoserine => O-Succinyl-L-homoserine. Succinyl-CoA + L-Homoserine <=> CoA + O-Succinyl-L-homoserine (R01777, EC 2.3.1.46). Catalysed by homoserine O-succinyltransferase/O-acetyltransferase: MY9_2193.
5. O-Succinyl-L-homoserine => L-Cystathionine. O-Succinyl-L-homoserine + L-Cysteine <=> L-Cystathionine + Succinate (R03260, EC 2.5.1.48). Catalysed by cystathionine gamma-synthase: MY9_1295.
6. From the product of step 3: L-Homoserine => O-Phospho-L-homoserine. ATP + L-Homoserine <=> ADP + O-Phospho-L-homoserine (R01771, EC 2.7.1.39). Catalysed by homoserine kinase: MY9_3237.
7. O-Phospho-L-homoserine => L-Cystathionine. Reaction R13363. No gene is listed for this step.
8. L-Cystathionine => L-Homocysteine. L-Cystathionine + H2O <=> L-Homocysteine + Ammonia + Pyruvate (R01286, EC 4.4.1.13). Catalysed by cysteine-S-conjugate beta-lyase: MY9_1296; cysteine-S-conjugate beta-lyase: MY9_3155.
9. L-Homocysteine => L-Methionine. 5-Methyltetrahydrofolate + L-Homocysteine <=> Tetrahydrofolate + L-Methionine (R00946, EC 2.1.1.13). Catalysed by methionine synthase / methylenetetrahydrofolate reductase (NADH): MY9_1199. Alternatively: 5-Methyltetrahydropteroyltri-L-glutamate + L-Homocysteine <=> Tetrahydropteroyltri-L-glutamate + L-Methionine (R04405, EC 2.1.1.14). Catalysed by 5-methyltetrahydropteroyltriglutamate--homocysteine methyltransferase: MY9_1445.

[Histidine biosynthesis, PRPP => histidine (module M00026, complete in this genome)]
1. 5-Phospho-alpha-D-ribose 1-diphosphate => 1-(5-Phospho-D-ribosyl)-ATP. 1-(5-Phospho-D-ribosyl)-ATP + Diphosphate <=> ATP + 5-Phospho-alpha-D-ribose 1-diphosphate (R01071, EC 2.4.2.17). Catalysed by ATP phosphoribosyltransferase: MY9_3540; ATP phosphoribosyltransferase regulatory subunit: MY9_3541.
2. 1-(5-Phospho-D-ribosyl)-ATP => Phosphoribosyl-AMP. 1-(5-Phospho-D-ribosyl)-ATP + H2O <=> Phosphoribosyl-AMP + Diphosphate (R04035, EC 3.6.1.31). Catalysed by phosphoribosyl-AMP cyclohydrolase / phosphoribosyl-ATP pyrophosphohydrolase: MY9_3534.
3. Phosphoribosyl-AMP => 5-(5-Phospho-D-ribosylaminoformimino)-1-(5-phosphoribosyl)-imidazole-4-carboxamide. Phosphoribosyl-AMP + H2O <=> 5-(5-Phospho-D-ribosylaminoformimino)-1-(5-phosphoribosyl)-imidazole-4-carboxamide (R04037, EC 3.5.4.19). Catalysed by phosphoribosyl-AMP cyclohydrolase / phosphoribosyl-ATP pyrophosphohydrolase: MY9_3534.
4. 5-(5-Phospho-D-ribosylaminoformimino)-1-(5-phosphoribosyl)-imidazole-4-carboxamide <=> N-(5'-Phospho-D-1'-ribulosylformimino)-5-amino-1-(5''-phospho-D-ribosyl)-4-imidazolecarboxamide (R04640, EC 5.3.1.16). Catalysed by phosphoribosylformimino-5-aminoimidazole carboxamide ribotide isomerase: MY9_3536.
5. N-(5'-Phospho-D-1'-ribulosylformimino)-5-amino-1-(5''-phospho-D-ribosyl)-4-imidazolecarboxamide => D-erythro-1-(Imidazol-4-yl)glycerol 3-phosphate. N-(5'-Phospho-D-1'-ribulosylformimino)-5-amino-1-(5''-phospho-D-ribosyl)-4-imidazolecarboxamide + L-Glutamine <=> D-erythro-1-(Imidazol-4-yl)glycerol 3-phosphate + 1-(5'-Phosphoribosyl)-5-amino-4-imidazolecarboxamide + L-Glutamate (R04558, EC 4.3.2.10). Catalysed by imidazole glycerol-phosphate synthase subunit HisF: MY9_3535; imidazole glycerol-phosphate synthase subunit HisH: MY9_3537.
6. D-erythro-1-(Imidazol-4-yl)glycerol 3-phosphate => 3-(Imidazol-4-yl)-2-oxopropyl phosphate. D-erythro-1-(Imidazol-4-yl)glycerol 3-phosphate <=> 3-(Imidazol-4-yl)-2-oxopropyl phosphate + H2O (R03457, EC 4.2.1.19). Catalysed by imidazoleglycerol-phosphate dehydratase: MY9_3538.
7. 3-(Imidazol-4-yl)-2-oxopropyl phosphate => L-Histidinol phosphate. L-Histidinol phosphate + 2-Oxoglutarate <=> 3-(Imidazol-4-yl)-2-oxopropyl phosphate + L-Glutamate (R03243, EC 2.6.1.9). Catalysed by histidinol-phosphate aminotransferase: MY9_2268.
8. L-Histidinol phosphate => L-Histidinol. L-Histidinol phosphate + H2O <=> L-Histidinol + Orthophosphate (R03013, EC 3.1.3.15). Catalysed by histidinol-phosphatase (PHP family): MY9_2962.
9. L-Histidinol => L-Histidinal. L-Histidinol + NAD+ <=> L-Histidinal + NADH + H+ (R03012, EC 1.1.1.23). Catalysed by histidinol dehydrogenase: MY9_3539.
10. L-Histidinal => L-Histidine. L-Histidinal + H2O + NAD+ <=> L-Histidine + NADH + H+ (R01163, EC 1.1.1.23). Catalysed by histidinol dehydrogenase: MY9_3539.

[Shikimate pathway, phosphoenolpyruvate + erythrose-4P => chorismate (module M00022, complete in this genome)]
1. Phosphoenolpyruvate + D-Erythrose 4-phosphate => 2-Dehydro-3-deoxy-D-arabino-heptonate 7-phosphate. Phosphoenolpyruvate + D-Erythrose 4-phosphate + H2O <=> 2-Dehydro-3-deoxy-D-arabino-heptonate 7-phosphate + Orthophosphate (R01826, EC 2.5.1.54). Catalysed by 3-deoxy-7-phosphoheptulonate synthase / chorismate mutase: MY9_2978.
2. 2-Dehydro-3-deoxy-D-arabino-heptonate 7-phosphate => 3-Dehydroquinate. 2-Dehydro-3-deoxy-D-arabino-heptonate 7-phosphate <=> 3-Dehydroquinate + Orthophosphate (R03083, EC 4.2.3.4). Catalysed by 3-dehydroquinate synthase: MY9_2276.
3. 3-Dehydroquinate => 3-Dehydroshikimate. 3-Dehydroquinate <=> 3-Dehydroshikimate + H2O (R03084, EC 4.2.1.10). Catalysed by 3-dehydroquinate dehydratase I: MY9_2320; 3-dehydroquinate dehydratase II: MY9_2469.
4. 3-Dehydroshikimate => Shikimate. Shikimate + NADP+ <=> 3-Dehydroshikimate + NADPH + H+ (R02413, EC 1.1.1.25). Catalysed by shikimate dehydrogenase: MY9_2592.
5. Shikimate => Shikimate 3-phosphate. ATP + Shikimate <=> ADP + Shikimate 3-phosphate (R02412, EC 2.7.1.71). Catalysed by shikimate kinase: MY9_0323.
6. Shikimate 3-phosphate => 5-O-(1-Carboxyvinyl)-3-phosphoshikimate. Phosphoenolpyruvate + Shikimate 3-phosphate <=> Orthophosphate + 5-O-(1-Carboxyvinyl)-3-phosphoshikimate (R03460, EC 2.5.1.19). Catalysed by 3-phosphoshikimate 1-carboxyvinyltransferase: MY9_2266.
7. 5-O-(1-Carboxyvinyl)-3-phosphoshikimate => Chorismate. 5-O-(1-Carboxyvinyl)-3-phosphoshikimate <=> Chorismate + Orthophosphate (R01714, EC 4.2.3.5). Catalysed by chorismate synthase: MY9_2277.

[Glycolysis, core module involving three-carbon compounds (module M00002, complete in this genome)]
1. Glycerone phosphate <=> D-Glyceraldehyde 3-phosphate. D-Glyceraldehyde 3-phosphate <=> Glycerone phosphate (R01015, EC 5.3.1.1). Catalysed by triosephosphate isomerase (TIM): MY9_3435.
2. D-Glyceraldehyde 3-phosphate <=> 3-Phospho-D-glyceroyl phosphate. D-Glyceraldehyde 3-phosphate + Orthophosphate + NAD+ <=> 3-Phospho-D-glyceroyl phosphate + NADH + H+ (R01061, EC 1.2.1.12, 1.2.1.59). Catalysed by glyceraldehyde 3-phosphate dehydrogenase (phosphorylating): MY9_3439; glyceraldehyde-3-phosphate dehydrogenase (NAD(P)+) (phosphorylating): MY9_2893. Alternatively: D-Glyceraldehyde 3-phosphate + Orthophosphate + NADP+ <=> 3-Phospho-D-glyceroyl phosphate + NADPH + H+ (R01063, EC 1.2.1.59). Catalysed by glyceraldehyde-3-phosphate dehydrogenase (NAD(P)+) (phosphorylating): MY9_2893.
3. 3-Phospho-D-glyceroyl phosphate <=> 3-Phospho-D-glycerate. ATP + 3-Phospho-D-glycerate <=> ADP + 3-Phospho-D-glyceroyl phosphate (R01512, EC 2.7.2.3). Catalysed by phosphoglycerate kinase: MY9_3436.
4. 3-Phospho-D-glycerate <=> 2-Phospho-D-glycerate. 2-Phospho-D-glycerate <=> 3-Phospho-D-glycerate (R01518, EC 5.4.2.12). Catalysed by 2,3-bisphosphoglycerate-independent phosphoglycerate mutase: MY9_3434.
5. 2-Phospho-D-glycerate <=> Phosphoenolpyruvate. 2-Phospho-D-glycerate <=> Phosphoenolpyruvate + H2O (R00658, EC 4.2.1.11). Catalysed by enolase 1/2/3: MY9_3433.
6. Phosphoenolpyruvate => Pyruvate. ATP + Pyruvate <=> ADP + Phosphoenolpyruvate (R00200, EC 2.7.1.40). Catalysed by pyruvate kinase: MY9_2911.

[Ornithine biosynthesis, glutamate => ornithine (module M00028, complete in this genome)]
1. L-Glutamate => N-Acetyl-L-glutamate. Acetyl-CoA + L-Glutamate <=> CoA + N-Acetyl-L-glutamate (R00259, EC 2.3.1.1). Catalysed by glutamate N-acetyltransferase / amino-acid N-acetyltransferase: MY9_1221; N-acetylglutamate synthase: MY9_2086.
2. N-Acetyl-L-glutamate => N-Acetyl-L-glutamate 5-phosphate. ATP + N-Acetyl-L-glutamate <=> ADP + N-Acetyl-L-glutamate 5-phosphate (R02649, EC 2.7.2.8). Catalysed by acetylglutamate kinase: MY9_1222.
3. N-Acetyl-L-glutamate 5-phosphate => N-Acetyl-L-glutamate 5-semialdehyde. N-Acetyl-L-glutamate 5-semialdehyde + Orthophosphate + NADP+ <=> N-Acetyl-L-glutamate 5-phosphate + NADPH + H+ (R03443, EC 1.2.1.38). Catalysed by N-acetyl-gamma-glutamyl-phosphate reductase: MY9_1220.
4. N-Acetyl-L-glutamate 5-semialdehyde => N-Acetylornithine. N-Acetylornithine + 2-Oxoglutarate <=> N-Acetyl-L-glutamate 5-semialdehyde + L-Glutamate (R02283, EC 2.6.1.11). Catalysed by acetylornithine/N-succinyldiaminopimelate aminotransferase: MY9_1223.
5. N-Acetylornithine => L-Ornithine. N-Acetylornithine + H2O <=> Acetate + L-Ornithine (R00669, EC 3.5.1.16). Catalysed by acetylornithine deacetylase: MY9_2159. Alternatively: N-Acetylornithine + L-Glutamate <=> L-Ornithine + N-Acetyl-L-glutamate (R02282, EC 2.3.1.35). Catalysed by glutamate N-acetyltransferase / amino-acid N-acetyltransferase: MY9_1221.

[Cysteine biosynthesis, methionine => cysteine (module M00609, complete in this genome)]
1. L-Methionine => S-Adenosyl-L-methionine. Orthophosphate + Diphosphate + S-Adenosyl-L-methionine <=> ATP + L-Methionine + H2O (R00177, EC 2.5.1.6). Catalysed by S-adenosylmethionine synthetase: MY9_3058.
2. S-Adenosyl-L-methionine <=> S-Adenosyl-L-homocysteine (R10404, EC 2.1.1.-). Catalysed by putative AdoMet-dependent methyltransferase: MY9_2709.
3. S-Adenosyl-L-homocysteine => S-Ribosyl-L-homocysteine. S-Adenosyl-L-homocysteine + H2O <=> S-Ribosyl-L-homocysteine + Adenine (R00194, EC 3.2.2.9). Catalysed by adenosylhomocysteine nucleosidase: MY9_2708.
4. S-Ribosyl-L-homocysteine => L-Homocysteine. S-Ribosyl-L-homocysteine <=> (S)-4,5-Dihydroxypentane-2,3-dione + L-Homocysteine (R01291, EC 4.4.1.21). Catalysed by S-ribosylhomocysteine lyase: MY9_3071.
5. L-Homocysteine => L-Cystathionine. O-Acetyl-L-serine + L-Homocysteine <=> L-Cystathionine + Acetate (R10305, EC 2.5.1.134). Catalysed by cystathionine beta-synthase (O-acetyl-L-serine): MY9_2707.
6. L-Cystathionine => L-Cysteine. L-Cystathionine + H2O <=> L-Cysteine + Ammonia + 2-Oxobutanoate (R01001, EC 4.4.1.1). Catalysed by cystathionine gamma-lyase / homocysteine desulfhydrase: MY9_2706.

[Pentose phosphate pathway, non-oxidative phase, fructose-6P => ribose-5P (module M00007, complete in this genome)]
1. D-Fructose 6-phosphate + D-Glyceraldehyde 3-phosphate <=> D-Erythrose 4-phosphate + D-Xylulose 5-phosphate (R01067, EC 2.2.1.1). Catalysed by transketolase: MY9_1954, MY9_2664, MY9_2665.
2. D-Erythrose 4-phosphate + D-Fructose 6-phosphate <=> Sedoheptulose 7-phosphate + D-Glyceraldehyde 3-phosphate. Sedoheptulose 7-phosphate + D-Glyceraldehyde 3-phosphate <=> D-Erythrose 4-phosphate + D-Fructose 6-phosphate (R08575, EC 2.2.1.2). Catalysed by transaldolase: MY9_3794.
3. Sedoheptulose 7-phosphate + D-Glyceraldehyde 3-phosphate <=> D-Ribose 5-phosphate + D-Xylulose 5-phosphate (R01641, EC 2.2.1.1). Catalysed by transketolase: MY9_1954, MY9_2664, MY9_2665.
4. D-Xylulose 5-phosphate <=> D-Ribulose 5-phosphate. D-Ribulose 5-phosphate <=> D-Xylulose 5-phosphate (R01529, EC 5.1.3.1). Catalysed by ribulose-phosphate 3-epimerase: MY9_1725.
5. D-Ribulose 5-phosphate <=> D-Ribose 5-phosphate. D-Ribose 5-phosphate <=> D-Ribulose 5-phosphate (R01056, EC 5.3.1.6). Catalysed by ribose 5-phosphate isomerase B: MY9_3773.

[Formaldehyde assimilation, ribulose monophosphate pathway (module M00345, complete in this genome)]
1. D-Ribulose 5-phosphate + Formaldehyde <=> D-arabino-Hex-3-ulose 6-phosphate (R05338, EC 4.1.2.43). Catalysed by 3-hexulose-6-phosphate synthase: MY9_0361.
2. D-arabino-Hex-3-ulose 6-phosphate <=> D-Fructose 6-phosphate (R05339, EC 5.3.1.27). Catalysed by 6-phospho-3-hexuloisomerase: MY9_0360.
3. D-Fructose 6-phosphate <=> D-Fructose 1,6-bisphosphate. ATP + D-Fructose 6-phosphate <=> ADP + D-Fructose 1,6-bisphosphate (R00756, EC 2.7.1.11). Catalysed by 6-phosphofructokinase 1: MY9_2912.
4. D-Fructose 1,6-bisphosphate <=> D-Glyceraldehyde 3-phosphate. D-Fructose 1,6-bisphosphate <=> Glycerone phosphate + D-Glyceraldehyde 3-phosphate (R01068, EC 4.1.2.13). Catalysed by fructose-bisphosphate aldolase, class II: MY9_3795.

[Serine biosynthesis, glycerate-3P => serine (module M00020, complete in this genome)]
1. 3-Phospho-D-glycerate <=> 3-Phosphonooxypyruvate. 3-Phospho-D-glycerate + NAD+ <=> 3-Phosphonooxypyruvate + NADH + H+ (R01513, EC 1.1.1.95). Catalysed by D-3-phosphoglycerate dehydrogenase / 2-oxoglutarate reductase: MY9_2025, MY9_2319.
2. 3-Phosphonooxypyruvate <=> O-Phospho-L-serine. O-Phospho-L-serine + 2-Oxoglutarate <=> 3-Phosphonooxypyruvate + L-Glutamate (R04173, EC 2.6.1.52). Catalysed by phosphoserine aminotransferase: MY9_1100.
3. O-Phospho-L-serine => L-Serine. O-Phospho-L-serine + H2O <=> L-Serine + Orthophosphate (R00582, EC 3.1.3.3). Catalysed by phosphoserine phosphatase: MY9_2885.

[Citrate cycle, first carbon oxidation, oxaloacetate => 2-oxoglutarate (module M00010, complete in this genome)]
1. Oxaloacetate + Acetyl-CoA => Citrate. Citrate + CoA <=> Acetyl-CoA + H2O + Oxaloacetate (R00351, EC 2.3.3.1, 2.3.3.5). Catalysed by citrate synthase: MY9_1040, MY9_2432, MY9_2906.
2. Citrate => Isocitrate. Citrate <=> cis-Aconitate + H2O (R01325, EC 4.2.1.3). Catalysed by aconitate hydratase: MY9_1965. Then: Isocitrate <=> cis-Aconitate + H2O (R01900, EC 4.2.1.3). Catalysed by aconitate hydratase: MY9_1965. Alternatively: Citrate <=> Isocitrate (R01324, EC 4.2.1.3). Catalysed by aconitate hydratase: MY9_1965.
3. Isocitrate => 2-Oxoglutarate. Isocitrate + NADP+ <=> Oxalosuccinate + NADPH + H+ (R01899, EC 1.1.1.42). Catalysed by isocitrate dehydrogenase: MY9_2905. Then: Oxalosuccinate <=> 2-Oxoglutarate + CO2 (R00268, EC 1.1.1.42). Catalysed by isocitrate dehydrogenase: MY9_2905. Alternatively: Isocitrate + NADP+ <=> 2-Oxoglutarate + CO2 + NADPH + H+ (R00267, EC 1.1.1.42). Catalysed by isocitrate dehydrogenase: MY9_2905.

[Proline biosynthesis, glutamate => proline (module M00015, complete in this genome)]
1. L-Glutamate => L-Glutamyl 5-phosphate. ATP + L-Glutamate <=> ADP + L-Glutamyl 5-phosphate (R00239, EC 2.7.2.11). Catalysed by glutamate 5-kinase: MY9_1437, MY9_2017.
2. L-Glutamyl 5-phosphate => L-Glutamate 5-semialdehyde. L-Glutamate 5-semialdehyde + Orthophosphate + NADP+ <=> L-Glutamyl 5-phosphate + NADPH + H+ (R03313, EC 1.2.1.41). Catalysed by glutamate-5-semialdehyde dehydrogenase: MY9_1438.
3. L-Glutamate 5-semialdehyde => (S)-1-Pyrroline-5-carboxylate. L-Glutamate 5-semialdehyde <=> (S)-1-Pyrroline-5-carboxylate + H2O (R03314). Non-enzymatic.
4. (S)-1-Pyrroline-5-carboxylate => L-Proline. L-Proline + NADP+ <=> (S)-1-Pyrroline-5-carboxylate + NADPH + H+ (R01251, EC 1.5.1.2). Catalysed by pyrroline-5-carboxylate reductase: MY9_1415, MY9_2018, MY9_2398.

[Arginine biosynthesis, ornithine => arginine (module M00844, complete in this genome)]
1. Carbamoyl phosphate + L-Ornithine => L-Citrulline. Carbamoyl phosphate + L-Ornithine <=> Orthophosphate + L-Citrulline (R01398, EC 2.1.3.3). Catalysed by ornithine carbamoyltransferase: MY9_1226.
2. L-Citrulline + L-Aspartate => N-(L-Arginino)succinate. ATP + L-Citrulline + L-Aspartate <=> AMP + Diphosphate + N-(L-Arginino)succinate (R01954, EC 6.3.4.5). Catalysed by argininosuccinate synthase: MY9_2943.
3. N-(L-Arginino)succinate => L-Arginine + Fumarate. N-(L-Arginino)succinate <=> Fumarate + L-Arginine (R01086, EC 4.3.2.1). Catalysed by argininosuccinate lyase: MY9_2942.

[Cysteine biosynthesis, serine => cysteine (module M00021, complete in this genome)]
1. L-Serine => O-Acetyl-L-serine. L-Serine + Acetyl-CoA <=> O-Acetyl-L-serine + CoA (R00586, EC 2.3.1.30). Catalysed by serine O-acetyltransferase: MY9_0094.
2. O-Acetyl-L-serine + Hydrogen sulfide => L-Cysteine. O-Acetyl-L-serine + Hydrogen sulfide <=> L-Cysteine + Acetate (R00897, EC 2.5.1.47). Catalysed by cysteine synthase: MY9_0070, MY9_3000.

[Lysine biosynthesis, succinyl-DAP pathway, aspartate => lysine (module M00016, partly present)]
1. L-Aspartate => 4-Phospho-L-aspartate. Reaction R00480 (MY9_0395, MY9_1824, MY9_2838), as in step 1 of module M00525.
2. 4-Phospho-L-aspartate => L-Aspartate 4-semialdehyde. Reaction R02291 (MY9_1823), as in step 2 of module M00525.
3. L-Aspartate 4-semialdehyde => (2S,4S)-4-Hydroxy-2,3,4,5-tetrahydrodipicolinate. Reaction R10147 (MY9_0547, MY9_1825), as in step 3 of module M00525.
4. (2S,4S)-4-Hydroxy-2,3,4,5-tetrahydrodipicolinate => 2,3,4,5-Tetrahydrodipicolinate. Reaction R04198 (MY9_2254), as in step 4 of module M00525. Alternatively: Reaction R04199 (MY9_2254), as in step 4 of module M00525.
5. 2,3,4,5-Tetrahydrodipicolinate => N-Succinyl-2-L-amino-6-oxoheptanedioate. Reaction R04365. No gene is listed for this step.
6. N-Succinyl-2-L-amino-6-oxoheptanedioate => N-Succinyl-LL-2,6-diaminoheptanedioate. N-Succinyl-LL-2,6-diaminoheptanedioate + 2-Oxoglutarate <=> N-Succinyl-2-L-amino-6-oxoheptanedioate + L-Glutamate (R04475, EC 2.6.1.17). Catalysed by acetylornithine/N-succinyldiaminopimelate aminotransferase: MY9_1223.
7. N-Succinyl-LL-2,6-diaminoheptanedioate => LL-2,6-Diaminoheptanedioate. N-Succinyl-LL-2,6-diaminoheptanedioate + H2O <=> Succinate + LL-2,6-Diaminoheptanedioate (R02734, EC 3.5.1.18). Catalysed by succinyl-diaminopimelate desuccinylase: MY9_3001.
8. LL-2,6-Diaminoheptanedioate => meso-2,6-Diaminoheptanedioate. Reaction R02735 (MY9_3230), as in step 8 of module M00525.
9. meso-2,6-Diaminoheptanedioate => L-Lysine. Reaction R00451 (MY9_2352), as in step 9 of module M00525.

[Tryptophan biosynthesis, chorismate => tryptophan (module M00023, partly present)]
1. Chorismate => Anthranilate. Chorismate + Ammonia <=> Anthranilate + Pyruvate + H2O (R00985, EC 4.1.3.27). Catalysed by anthranilate synthase component I: MY9_2274. Alternatively: Chorismate + L-Glutamine <=> Anthranilate + Pyruvate + L-Glutamate (R00986, EC 4.1.3.27). Catalysed by anthranilate synthase component I: MY9_2274.
2. Anthranilate => N-(5-Phospho-D-ribosyl)anthranilate. N-(5-Phospho-D-ribosyl)anthranilate + Diphosphate <=> Anthranilate + 5-Phospho-alpha-D-ribose 1-diphosphate (R01073, EC 2.4.2.18). Catalysed by anthranilate phosphoribosyltransferase: MY9_2273.
3. N-(5-Phospho-D-ribosyl)anthranilate <=> 1-(2-Carboxyphenylamino)-1-deoxy-D-ribulose 5-phosphate (R03509, EC 5.3.1.24). Catalysed by phosphoribosylanthranilate isomerase: MY9_2271.
4. 1-(2-Carboxyphenylamino)-1-deoxy-D-ribulose 5-phosphate => Indoleglycerol phosphate. 1-(2-Carboxyphenylamino)-1-deoxy-D-ribulose 5-phosphate <=> Indoleglycerol phosphate + CO2 + H2O (R03508, EC 4.1.1.48). Catalysed by indole-3-glycerol phosphate synthase: MY9_2272.
5. Indoleglycerol phosphate => L-Tryptophan. L-Serine + Indoleglycerol phosphate <=> L-Tryptophan + D-Glyceraldehyde 3-phosphate + H2O (R02722, EC 4.2.1.20). Catalysed by tryptophan synthase alpha chain: MY9_2269; tryptophan synthase beta chain: MY9_2270.

[Phenylalanine biosynthesis, chorismate => phenylpyruvate => phenylalanine (module M00024, partly present)]
1. Chorismate <=> Prephenate (R01715, EC 5.4.99.5). Catalysed by chorismate mutase: MY9_2275; chorismate mutase: MY9_2774; 3-deoxy-7-phosphoheptulonate synthase / chorismate mutase: MY9_2978.
2. Prephenate => Phenylpyruvate. Prephenate <=> Phenylpyruvate + H2O + CO2 (R01373, EC 4.2.1.51). Catalysed by prephenate dehydratase: MY9_2773.
3. Phenylpyruvate => L-Phenylalanine. L-Phenylalanine + 2-Oxoglutarate <=> Phenylpyruvate + L-Glutamate (R00694, EC 2.6.1.1, 2.6.1.9). Catalysed by aspartate aminotransferase: MY9_2242; histidinol-phosphate aminotransferase: MY9_2268; aspartate aminotransferase: MY9_1053.

[Tyrosine biosynthesis, chorismate => HPP => tyrosine (module M00025, partly present)]
1. Chorismate => Prephenate. Reaction R01715 (MY9_2275, MY9_2774, MY9_2978), as in step 1 of module M00024.
2. Prephenate => 3-(4-Hydroxyphenyl)pyruvate. Prephenate + NAD+ <=> 3-(4-Hydroxyphenyl)pyruvate + CO2 + NADH + H+ (R01728, EC 1.3.1.12). Catalysed by prephenate dehydrogenase: MY9_2267.
3. 3-(4-Hydroxyphenyl)pyruvate => L-Tyrosine. L-Tyrosine + 2-Oxoglutarate <=> 3-(4-Hydroxyphenyl)pyruvate + L-Glutamate (R00734, EC 2.6.1.1, 2.6.1.9). Catalysed by aspartate aminotransferase: MY9_2242; histidinol-phosphate aminotransferase: MY9_2268; aspartate aminotransferase: MY9_1053.

[Isoleucine biosynthesis, pyruvate => 2-oxobutanoate (module M00535, partly present)]
1. Pyruvate => (R)-2-Methylmalate. Reaction R07399. No gene is listed for this step.
2. (R)-2-Methylmalate => 2-Methylmaleate. (R)-2-Methylmalate <=> 2-Methylmaleate + H2O (R03896, EC 4.2.1.35). Catalysed by 3-isopropylmalate/(R)-2-methylmalate dehydratase large subunit: MY9_2812; 3-isopropylmalate/(R)-2-methylmalate dehydratase small subunit: MY9_2811.
3. 2-Methylmaleate => D-erythro-3-Methylmalate. 2-Methylmaleate + H2O <=> D-erythro-3-Methylmalate (R03898, EC 4.2.1.35). Catalysed by 3-isopropylmalate/(R)-2-methylmalate dehydratase large subunit: MY9_2812; 3-isopropylmalate/(R)-2-methylmalate dehydratase small subunit: MY9_2811.
4. D-erythro-3-Methylmalate => 2-Oxobutanoate. 2-Oxobutanoate + CO2 + NADH + H+ <=> D-erythro-3-Methylmalate + NAD+ (R00994, EC 1.1.1.85). Catalysed by 3-isopropylmalate dehydrogenase: MY9_2813.

[Further reactions]
  N-Acetyl-L-citrulline => L-Citrulline. N-Acetyl-L-citrulline + H2O <=> Acetate + L-Citrulline (R09107, EC 3.5.1.16). Catalysed by acetylornithine deacetylase: MY9_2159.
  L-Threonine => 2-Oxobutanoate. L-Threonine <=> 2-Oxobutanoate + Ammonia (R00996, EC 4.3.1.19). Catalysed by threonine dehydratase: MY9_2181.
  L-Arginine => L-Ornithine + Urea. L-Arginine + H2O <=> L-Ornithine + Urea (R00551, EC 3.5.3.1). Catalysed by arginase: MY9_4167.
  O-Phospho-L-homoserine => L-Threonine. O-Phospho-L-homoserine + H2O <=> L-Threonine + Orthophosphate (R01466, EC 4.2.3.1). Catalysed by threonine synthase: MY9_3238.
  L-Arogenate => L-Phenylalanine. L-Arogenate <=> L-Phenylalanine + H2O + CO2 (R00691, EC 4.2.1.51). Catalysed by prephenate dehydratase: MY9_2773.
  D-Ribose 5-phosphate => 5-Phospho-alpha-D-ribose 1-diphosphate. ATP + D-Ribose 5-phosphate <=> AMP + 5-Phospho-alpha-D-ribose 1-diphosphate (R01049, EC 2.7.6.1). Catalysed by ribose-phosphate pyrophosphokinase: MY9_0051.
  Pyruvate => Oxaloacetate. ATP + Pyruvate + HCO3- <=> ADP + Orthophosphate + Oxaloacetate (R00344, EC 6.4.1.1). Catalysed by pyruvate carboxylase: MY9_1626.
  3-Methyl-2-oxobutanoic acid => alpha-Isopropylmalate. alpha-Isopropylmalate + CoA <=> Acetyl-CoA + 3-Methyl-2-oxobutanoic acid + H2O (R01213, EC 2.3.3.13). Catalysed by 2-isopropylmalate synthase: MY9_2814.
  alpha-Isopropylmalate => (2R,3S)-3-Isopropylmalate. (2R,3S)-3-Isopropylmalate <=> alpha-Isopropylmalate (R10170, EC 4.2.1.33). Catalysed by 3-isopropylmalate/(R)-2-methylmalate dehydratase large subunit: MY9_2812; 3-isopropylmalate/(R)-2-methylmalate dehydratase small subunit: MY9_2811.
  (2R,3S)-3-Isopropylmalate => 4-Methyl-2-oxopentanoate. (2R,3S)-3-Isopropylmalate + NAD+ <=> 4-Methyl-2-oxopentanoate + CO2 + NADH + H+ (R10052, EC 1.1.1.85). Catalysed by 3-isopropylmalate dehydrogenase: MY9_2813.
  L-Aspartate <=> Oxaloacetate. L-Aspartate + 2-Oxoglutarate <=> Oxaloacetate + L-Glutamate (R00355, EC 2.6.1.1). Catalysed by aspartate aminotransferase: MY9_2242; aspartate aminotransferase: MY9_1053.
  L-Aspartate => L-Asparagine. ATP + L-Aspartate + L-Glutamine + H2O <=> AMP + Diphosphate + L-Asparagine + L-Glutamate (R00578, EC 6.3.5.4). Catalysed by asparagine synthase (glutamine-hydrolysing): MY9_1178, MY9_3057.
  L-Glutamate => L-Glutamine. ATP + L-Glutamate + Ammonia <=> ADP + Orthophosphate + L-Glutamine (R00253, EC 6.3.1.2). Catalysed by glutamine synthetase: MY9_1900.
  L-Glutamine => L-Glutamate. 2 L-Glutamate + NADP+ <=> L-Glutamine + 2-Oxoglutarate + NADPH + H+ (R00114, EC 1.4.1.13). Catalysed by glutamate synthase (NADPH) large chain: MY9_2015; glutamate synthase (NADPH) small chain: MY9_2014.
  Glycine <=> L-Serine. 5,10-Methylenetetrahydrofolate + Glycine + H2O <=> Tetrahydrofolate + L-Serine (R00945, EC 2.1.2.1). Catalysed by glycine hydroxymethyltransferase: MY9_3771.
  L-Serine => Pyruvate. L-Serine <=> Pyruvate + Ammonia (R00220, EC 4.3.1.17, 4.3.1.19). Catalysed by L-serine dehydratase: MY9_1731, MY9_1732; threonine dehydratase: MY9_2181.
  (S)-1-Pyrroline-5-carboxylate => L-Proline. L-Proline + NAD+ <=> (S)-1-Pyrroline-5-carboxylate + NADH + H+ (R01248, EC 1.5.1.2). Catalysed by pyrroline-5-carboxylate reductase: MY9_1415, MY9_2018, MY9_2398.
  O-Phospho-L-serine => L-Cysteine. O-Phospho-L-serine + Hydrogen sulfide <=> L-Cysteine + Orthophosphate (R07274, EC 2.5.1.47). Catalysed by cysteine synthase: MY9_0070, MY9_3000.
  L-Histidinol => L-Histidine. L-Histidinol + 2 NAD+ + H2O <=> L-Histidine + 2 NADH + 2 H+ (R01158, EC 1.1.1.23). Catalysed by histidinol dehydrogenase: MY9_3539.
  L-Leucine <=> 4-Methyl-2-oxopentanoate. L-Leucine + 2-Oxoglutarate <=> 4-Methyl-2-oxopentanoate + L-Glutamate (R01090, EC 2.6.1.42). Catalysed by branched-chain amino acid aminotransferase: MY9_0240, MY9_3967.

[Modules complete in this genome]
  Valine/isoleucine biosynthesis, pyruvate => valine / 2-oxobutanoate => isoleucine (M00019)
  Serine biosynthesis, glycerate-3P => serine (M00020)
  Cysteine biosynthesis, serine => cysteine (M00021)
  Shikimate pathway, phosphoenolpyruvate + erythrose-4P => chorismate (M00022)
  Histidine biosynthesis, PRPP => histidine (M00026)
  Ornithine biosynthesis, glutamate => ornithine (M00028)
  Formaldehyde assimilation, ribulose monophosphate pathway (M00345)
  Citrate cycle, first carbon oxidation, oxaloacetate => 2-oxoglutarate (M00010)
  Glycolysis, core module involving three-carbon compounds (M00002)
  PRPP biosynthesis, ribose-5P => PRPP (M00005)
  Lysine biosynthesis, acetyl-DAP pathway, aspartate => lysine (M00525)
  Pentose phosphate pathway, non-oxidative phase, fructose-6P => ribose-5P (M00007)
  Proline biosynthesis, glutamate => proline (M00015)
  Methionine biosynthesis, aspartate => homoserine => methionine (M00017)
  Threonine biosynthesis, aspartate => homoserine => threonine (M00018)
  Isoleucine biosynthesis, threonine => 2-oxobutanoate => isoleucine (M00570)
  Leucine biosynthesis, 2-oxoisovalerate => 2-oxoisocaproate (M00432)
  Cysteine biosynthesis, methionine => cysteine (M00609)
  Arginine biosynthesis, ornithine => arginine (M00844)
